Citric acid cycle in Anaerobaculum hydrogeniformans OS1, ATCC BAA-1850
Subsystem of AGORA 1.03 Anaerobaculum hydrogeniformans OS1, ATCC BAA-1850, a genome-scale metabolic model of Anaerobaculum hydrogeniformans OS1, ATCC BAA-1850. It holds 12 reactions and 20 genes.

1. 2-oxoglutarate synthase (rev)
   carbon dioxide + Reduced ferredoxin + Succinyl-CoA <=> 2-Oxoglutarate + Coenzyme A + Oxidized ferredoxin + proton  (cytosol)
   Genes: (592015.5.peg.1514 and 592015.5.peg.1515) or (592015.5.peg.245 and 592015.5.peg.246 and 592015.5.peg.247 and 592015.5.peg.248) or (592015.5.peg.666 and 592015.5.peg.667 and 592015.5.peg.668 and 592015.5.peg.669) or (592015.5.peg.829 and 592015.5.peg.830 and 592015.5.peg.831 and 592015.5.peg.832)

2. succinate dehydrogenase, EC 1.3.5.1
   Flavin adenine dinucleotide oxidized + Succinate <=> Flavin adenine dinucleotide reduced + Fumarate  (cytosol)

3. Fumarase, EC 4.2.1.2
   Fumarate + Water <=> (S)-malate(2-)  (cytosol)
   Genes: 592015.5.peg.1985 or 592015.5.peg.1986

4. Malate Dehydrogenase, EC 1.1.1.299, 1.1.1.37
   (S)-malate(2-) + Nicotinamide adenine dinucleotide <=> proton + Nicotinamide adenine dinucleotide - reduced + Oxaloacetate  (cytosol)

5. citrate synthase, EC 2.3.3.1, 2.3.3.16, 2.3.3.3
   Acetyl-CoA + Water + Oxaloacetate => Citrate + Coenzyme A + proton  (cytosol)

6. Aconitase, EC 4.2.1.3
   Citrate <=> Isocitrate  (cytosol)
   Genes: 592015.5.peg.1387 and 592015.5.peg.1388

7. aconitase (half-reaction B, Isocitrate hydro-lyase), EC 4.2.1.3
   cis-Aconitate + Water <=> Isocitrate  (cytosol)
   Genes: 592015.5.peg.1387 and 592015.5.peg.1388

8. Isocitrate Dehydrogenase (NADP)
   Isocitrate + Nicotinamide adenine dinucleotide phosphate => 2-Oxoglutarate + carbon dioxide + Nicotinamide adenine dinucleotide phosphate - reduced  (cytosol)
   Genes: 592015.5.peg.1386

9. aconitase (half-reaction A, Citrate hydro-lyase), EC 4.2.1.3
   Citrate <=> cis-Aconitate + Water  (cytosol)
   Genes: 592015.5.peg.1387 and 592015.5.peg.1388

10. phosphoenolpyruvate carboxykinase
   ATP + Oxaloacetate <=> ADP + carbon dioxide + Phosphoenolpyruvate  (cytosol)
   Genes: 592015.5.peg.1293

11. succinate dehyrdogenase
   Flavin adenine dinucleotide reduced + Ubiquinone-8 <=> Flavin adenine dinucleotide oxidized + Ubiquinol-8  (cytosol)

12. succinate dehydrogenase (irreversible)
   Ubiquinone-8 + Succinate => Fumarate + Ubiquinol-8  (cytosol)

Genes: 592015.5.peg.1387, 592015.5.peg.1388, 592015.5.peg.1985, 592015.5.peg.1986, 592015.5.peg.1386, 592015.5.peg.1514, 592015.5.peg.1515, 592015.5.peg.245, 592015.5.peg.246, 592015.5.peg.247, 592015.5.peg.248, 592015.5.peg.666, 592015.5.peg.667, 592015.5.peg.668, 592015.5.peg.669, 592015.5.peg.829, 592015.5.peg.830, 592015.5.peg.831, 592015.5.peg.832, 592015.5.peg.1293